Cardiolipin Biosynthesis CL(12:0/a-21:0/i-21:0/24:0) (SMP0266997)

Organism: Mus musculus
Category: Metabolite Pathway / Metabolic

Summary
Cardiolipin (CL) is an important component of the inner mitochondrial membrane where it constitutes about 20% of the total lipid composition. It is essential for the optimal function of numerous enzymes that are involved in mitochondrial energy metabolism (Wikipedia). Cardiolipin biosynthesis occurs mainly in the mitochondria, but there also exists an alternative synthesis route for CDP-diacylglycerol that takes place in the endoplasmic reticulum. This second route may supplement this pathway. All membrane-localized enzymes are coloured dark green in the image. First, dihydroxyacetone phosphate (or glycerone phosphate) from glycolysis is used by the cytosolic enzyme glycerol-3-phosphate dehydrogenase [NAD(+)] to synthesize sn-glycerol 3-phosphate. Second, the mitochondrial outer membrane enzyme glycerol-3-phosphate acyltransferase esterifies an acyl-group to the sn-1 position of sn-glycerol 3-phosphate to form 1-acyl-sn-glycerol 3-phosphate (lysophosphatidic acid or LPA). Third, the enzyme 1-acyl-sn-glycerol-3-phosphate acyltransferase converts LPA into phosphatidic acid (PA or 1,2-diacyl-sn-glycerol 3-phosphate) by esterifying an acyl-group to the sn-2 position of the glycerol backbone. PA is then transferred to the inner mitochondrial membrane to continue cardiolipin synthesis. Fourth, magnesium-dependent phosphatidate cytidylyltransferase catalyzes the conversion of PA into CDP-diacylglycerol. Fifth, CDP-diacylglycerol--glycerol-3-phosphate 3-phosphatidyltransferase synthesizes phosphatidylglycerophosphate (PGP). Sixth, phosphatidylglycerophosphatase and protein-tyrosine phosphatase dephosphorylates PGP to form phosphatidylglycerol (PG). Last, cardiolipin synthase catalyzes the synthesis of cardiolipin by transferring a phosphatidyl group from a second CDP-diacylglycerol to PG. It requires a divalent metal cation cofactor.

References
PMID 3027100, PMID 3755721, PMID 3015943, PMID 1721057, PMID 16682971, PMID 16141072